One subsystem of 142 (SBRG/bigg_models), a genome-scale metabolic model of an organism or community that the file does not name: 12 reactions and 13 genes.

1. Glucose 6-phosphate dehydrogenase, EC 1.1.1.363, 1.1.1.49
   NADP+ + D-Glucose 6-phosphate <-> H+ + NADPH + 6-phospho-D-glucono-1,5-lactone  (cytosol)
   Genes: EcolC_1780

2. 6-phosphogluconolactonase, EC 3.1.1.31
   6-phospho-D-glucono-1,5-lactone + H2O -> H+ + 6-Phospho-D-gluconate  (cytosol)
   Genes: EcolC_2895

3. 6-phosphogluconate dehydratase, EC 4.2.1.12
   6-Phospho-D-gluconate -> 2-Dehydro-3-deoxy-D-gluconate 6-phosphate + H2O  (cytosol)
   Genes: EcolC_1781

4. 2-dehydro-3-deoxy-phosphogluconate aldolase, EC 4.1.2.14, 4.1.2.55
   2-Dehydro-3-deoxy-D-gluconate 6-phosphate -> Pyruvate + Glyceraldehyde 3-phosphate  (cytosol)
   Genes: EcolC_1782

5. Transaldolase, EC 2.2.1.2
   Glyceraldehyde 3-phosphate + Sedoheptulose 7-phosphate <-> D-Fructose 6-phosphate + D-Erythrose 4-phosphate  (cytosol)
   Genes: EcolC_1213 or EcolC_3647

6. Sedoheptulose 1,7-bisphosphate D-glyceraldehyde-3-phosphate-lyase, EC 4.1.2, 4.1.2.13
   Sedoheptulose 1,7-bisphosphate <-> Dihydroxyacetone phosphate + D-Erythrose 4-phosphate  (cytosol)
   Genes: EcolC_0785

7. Transketolase, EC 2.2.1.1
   D-Erythrose 4-phosphate + D-Xylulose 5-phosphate <-> D-Fructose 6-phosphate + Glyceraldehyde 3-phosphate  (cytosol)
   Genes: EcolC_1212 or EcolC_1212

8. Transketolase, EC 2.2.1.1
   alpha-D-Ribose 5-phosphate + D-Xylulose 5-phosphate <-> Sedoheptulose 7-phosphate + Glyceraldehyde 3-phosphate  (cytosol)
   Genes: EcolC_1212 or EcolC_1212

9. Phosphofructokinase (s7p), EC 2.7.1, 2.7.1.11
   ATP + Sedoheptulose 7-phosphate -> H+ + Sedoheptulose 1,7-bisphosphate + ADP  (cytosol)
   Genes: EcolC_4102

10. Phosphogluconate dehydrogenase, EC 1.1.1.351, 1.1.1.44
   6-Phospho-D-gluconate + NADP+ -> CO2 + D-Ribulose 5-phosphate + NADPH  (cytosol)
   Genes: EcolC_1613

11. Ribulose 5-phosphate 3-epimerase, EC 5.1.3.1
   D-Ribulose 5-phosphate <-> D-Xylulose 5-phosphate  (cytosol)
   Genes: EcolC_0327

12. Ribose-5-phosphate isomerase, EC 5.3.1.6
   alpha-D-Ribose 5-phosphate <-> D-Ribulose 5-phosphate  (cytosol)
   Genes: EcolC_0796 or EcolC_3936

Genes: EcolC_1782, EcolC_1781, EcolC_0785, EcolC_1780, EcolC_1613, EcolC_4102, EcolC_2895, EcolC_0327, EcolC_0796, EcolC_3936, EcolC_1213, EcolC_3647, EcolC_1212

Subsystem: Pentose Phosphate Pathway